Pentose and glucuronate interconversions in Enterococcus faecium VAN 335
Subsystem of AGORA2 Enterococcus faecium VAN 335, a genome-scale metabolic model of Enterococcus faecium VAN 335, version 2.01. It holds 11 reactions and 13 genes.

1. L-arabinitol:NADP oxidoreductase, EC 1.1.1.21
   L-arabinitol + Nicotinamide adenine dinucleotide phosphate ⇌ L-arabinose + proton + Nicotinamide adenine dinucleotide phosphate - reduced  (cytosol)
   Genes: SKW_RS15035

2. L-arabinose isomerase, EC 5.3.1.4
   L-arabinose ⇌ L-Ribulose  (cytosol)
   Genes: SKW_RS08670

3. glucuronate isomerase (D-glucuronate), EC 5.3.1.12
   D-glucuronate ⇌ D-Fructuronate  (cytosol)
   Genes: SKW_RS09600

4. Mannonate oxidoreductase, EC 1.1.1.57
   D-Mannonate + Nicotinamide adenine dinucleotide ⇌ D-Fructuronate + proton + Nicotinamide adenine dinucleotide - reduced  (cytosol)
   Genes: SKW_RS13235

5. glucuronate isomerase (D-galacturonate), EC 5.3.1.12
   D-Galacturonate ⇌ D-Tagaturonate  (cytosol)
   Genes: SKW_RS09600

6. tagaturonate reductase, EC 1.1.1.58
   D-Altronate + Nicotinamide adenine dinucleotide ⇌ proton + Nicotinamide adenine dinucleotide - reduced + D-Tagaturonate  (cytosol)
   Genes: SKW_RS09610

7. D-mannonate hydrolyase, EC 4.2.1.8
   D-Mannonate → 2-Dehydro-3-deoxy-D-gluconate + Water  (cytosol)
   Genes: SKW_RS13240 or SKW_RS13000

8. 2-dehydro-3-deoxygluconokinase, EC 2.7.1.178, 2.7.1.45
   2-Dehydro-3-deoxy-D-gluconate + ATP → 2-Dehydro-3-deoxy-D-gluconate 6-phosphate + ADP + proton  (cytosol)
   Genes: SKW_RS15780

9. L-ribulose-5-phosphate 3-epimerase, EC 5.1.3.22, 5.-.-.-
   L-Ribulose 5-phosphate ⇌ L-Xylulose 5-phosphate  (cytosol)
   Genes: 1157469.3.2602_38.peg

10. L-ribulose-phosphate 4-epimerase, EC 5.1.3.4
   L-Ribulose 5-phosphate ⇌ D-xylulose 5-phosphate(2-)  (cytosol)
   Genes: SKW_RS08665 or SKW_RS11295 or SKW_RS06470

11. Rhamnulokinase, EC 2.7.1.5
   ATP + L-xylulose ⇌ ADP + proton + L-Xylulose 1-phosphate  (cytosol)
   Genes: SKW_RS15745

Genes: SKW_RS15035, SKW_RS08670, SKW_RS15780, SKW_RS09600, SKW_RS13235, SKW_RS13240, SKW_RS13000, 1157469.3.2602_38.peg, SKW_RS08665, SKW_RS11295, SKW_RS06470, SKW_RS15745, SKW_RS09610